Purine metabolism in Chlamydia psittaci 01DC11
Subsystem of Path2Models BMID000000142101, a genome-scale metabolic model of Chlamydia psittaci 01DC11. It holds 42 reactions and 30 genes.
The model assigns no subsystems; reactions are grouped by the KEGG pathway of their KEGG reaction, so a group may be only a fragment of its pathway. Arrows are two-way because the pipeline did not curate directions.

1. ATP:pyruvate 2-O-phosphotransferase, EC 2.7.1.40
   pyruvate + ATP <-> H(+) + ADP + phosphoenolpyruvate  (intracellular)
   Genes: CPS0A_0736 or CPS0A_0139
   KEGG R00200

2. GTP:pyruvate 2-O-phosphotransferase, EC 2.7.1.40
   H(+) + pyruvate + GTP <-> H(+) + GDP(2-) + phosphoenolpyruvate  (intracellular)
   Genes: CPS0A_0736 or CPS0A_0139
   KEGG R00430

3. 2'-Deoxyguanosine 5'-diphosphate:oxidized-thioredoxin 2'-oxidoreductase, EC 1.17.4.1
   thioredoxin + GDP(2-) <-> thioredoxin disulfide + H2O + dGDP  (intracellular)
   Genes: CPS0A_0843 or CPS0A_0844
   KEGG R02019

4. ATP:dGMP phosphotransferase, EC 2.7.4.12, 2.7.4.8
   dGDP + ADP <-> ATP + dGMP(2-)  (intracellular)
   Genes: CPS0A_0713
   KEGG R02090

5. 2'-Deoxyguanosine 5'-monophosphate phosphohydrolase, EC 3.1.3.2, 3.1.3.31, 3.1.3.5, 3.1.3.6, 3.6.1.11
   H2O + dGMP(2-) <-> 2'-deoxyguanosine + phosphate  (intracellular)
   Genes: CPS0A_0570
   KEGG R01968

6. ATP:deoxyguanosine 5'-phosphotransferase, EC 2.7.1.113, 2.7.1.74
   H(+) + dGMP(2-) + ADP <-> ATP + 2'-deoxyguanosine  (intracellular)
   Genes: CPS0A_0570
   KEGG R01967

7. 2'-Deoxyguanosine 5'-triphosphate diphosphohydrolase, EC 3.5.4.25, 3.6.1.-, 3.6.1.19, 3.6.1.23, 3.6.1.55, 3.6.1.56
   H2O + dGTP(3-) <-> H(+) + diphosphate(3-) + dGMP(2-)  (intracellular)
   Genes: CPS0A_1064
   KEGG R01855

8. ATP:polynucleotide adenylyltransferase, EC 2.7.7.19, 2.7.7.48, 2.7.7.6
   ATP + A 3'-phosphopolynucleotide <-> diphosphate(3-) + A 3'-phosphopolynucleotide  (intracellular)
   Genes: CPS0A_0131 or CPS0A_0751 or CPS0A_0752
   KEGG R00435

9. polyribonucleotide:phosphate adenylyltransferase, EC 2.7.7.8
   A 3'-phosphopolynucleotide + phosphate <-> A 3'-phosphopolynucleotide + ADP  (intracellular)
   Genes: CPS0A_0827
   KEGG R00437

10. polyribonucleotide:phosphate guanylyltransferase, EC 2.7.7.8
   A 3'-phosphopolynucleotide + phosphate <-> GDP(2-) + A 3'-phosphopolynucleotide  (intracellular)
   Genes: CPS0A_0827
   KEGG R00439

11. GTP:RNA guanylyltransferase (DNA-directed), EC 2.7.7.48, 2.7.7.6
   A 3'-phosphopolynucleotide + GTP <-> diphosphate(3-) + A 3'-phosphopolynucleotide  (intracellular)
   Genes: CPS0A_0131 or CPS0A_0751 or CPS0A_0752
   KEGG R00441

12. Deoxyadenosine 5'-triphosphate:DNA deoxynucleotidyltransferase (DNA-directed), EC 2.7.7.7
   diphosphate(3-) + DNA <-> dATP + DNA  (intracellular)
   Genes: CPS0A_0087 or CPS0A_0101 or CPS0A_0148 or CPS0A_0370 or CPS0A_0422 or CPS0A_0454 or CPS0A_0491 or CPS0A_0557
   KEGG R00375

13. ATP:dADP phosphotransferase, EC 2.7.4.6
   ATP + dADP <-> dATP + ADP  (intracellular)
   Genes: CPS0A_0139 or CPS0A_0736
   KEGG R01137

14. dATP:pyruvate 2-O-phosphotransferase, EC 2.7.1.40
   pyruvate + dATP <-> H(+) + dADP + phosphoenolpyruvate  (intracellular)
   Genes: CPS0A_0736 or CPS0A_0139
   KEGG R01138

15. 2'-Deoxyadenosine 5'-diphosphate:oxidized-thioredoxin 2'-oxidoreductase, EC 1.17.4.1
   thioredoxin + ADP <-> thioredoxin disulfide + H2O + dADP  (intracellular)
   Genes: CPS0A_0843 or CPS0A_0844
   KEGG R02017

16. ATP:dAMP phosphotransferase, EC 2.7.4.11, 2.7.4.3
   dADP + ADP <-> ATP + dAMP  (intracellular)
   Genes: CPS0A_0586
   KEGG R01547

17. 2'-Deoxyadenosine 5'-monophosphate phosphohydrolase, EC 3.1.3.5
   H2O + dAMP <-> 2'-deoxyadenosine + phosphate  (intracellular)
   Genes: CPS0A_0570
   KEGG R02088

18. ATP:deoxyadenosine 5'-phosphotransferase, EC 2.7.1.74, 2.7.1.76
   H(+) + dAMP + ADP <-> ATP + 2'-deoxyadenosine  (intracellular)
   Genes: CPS0A_0570
   KEGG R02089

19. dGTP:pyruvate 2-O-phosphotransferase, EC 2.7.1.40
   pyruvate + dGTP(3-) <-> H(+) + dGDP + phosphoenolpyruvate  (intracellular)
   Genes: CPS0A_0736 or CPS0A_0139
   KEGG R01858

20. ATP:dGDP phosphotransferase, EC 2.7.4.6
   H(+) + ATP + dGDP <-> dGTP(3-) + ADP  (intracellular)
   Genes: CPS0A_0139 or CPS0A_0736
   KEGG R01857

21. Deoxyguanosine 5'-triphosphate:DNA deoxynucleotidyltransferase (DNA-directed), EC 2.7.7.7
   diphosphate(3-) + DNA <-> dGTP(3-) + DNA  (intracellular)
   Genes: CPS0A_0087 or CPS0A_0101 or CPS0A_0148 or CPS0A_0370 or CPS0A_0422 or CPS0A_0454 or CPS0A_0491 or CPS0A_0557
   KEGG R00376

22. Xanthosine-5'-phosphate:ammonia ligase (AMP-forming), EC 6.3.4.1, 6.3.5.2
   2 H(+) + diphosphate(3-) + GMP(3-) + AMP <-> NH4(+) + 5'-xanthylate(2-) + ATP  (intracellular)
   Genes: CPS0A_0621
   KEGG R01230

23. IMP:NAD+ oxidoreductase, EC 1.1.1.205
   H(+) + NADH(2-) + 5'-xanthylate(2-) <-> IMP(2-) + H2O + NAD(+)  (intracellular)
   Genes: CPS0A_0622
   KEGG R01130

24. Inosine 5'-monophosphate phosphohydrolase, EC 3.1.3.1, 3.1.3.31, 3.1.3.5
   inosine + phosphate <-> IMP(2-) + H2O  (intracellular)
   Genes: CPS0A_0570
   KEGG R01126

25. Inosine 5'-triphosphate pyrophosphohydrolase, EC 3.6.1.-, 3.6.1.19, 3.6.1.8
   H2O + ITP(3-) <-> H(+) + diphosphate(3-) + IMP(2-)  (intracellular)
   Genes: CPS0A_1064
   KEGG R00720

26. Xanthosine-5'-phosphate:L-glutamine amido-ligase (AMP-forming), EC 6.3.4.1, 6.3.5.2
   H2O + 5'-xanthylate(2-) + ATP + L-glutamine zwitterion <-> 2 H(+) + diphosphate(3-) + GMP(3-) + AMP + L-glutamate  (intracellular)
   Genes: CPS0A_0621
   KEGG R01231

27. Guanosine 5'-monophosphate phosphohydrolase, EC 3.1.3.1, 3.1.3.2, 3.1.3.25, 3.1.3.31, 3.1.3.5, 3.1.3.6, 3.6.1.11
   guanosine + phosphate <-> GMP(3-) + H2O  (intracellular)
   Genes: CPS0A_0570
   KEGG R01227

28. ATP:GMP phosphotransferase, EC 2.7.4.8
   H(+) + GMP(3-) + ATP <-> GDP(2-) + ADP  (intracellular)
   Genes: CPS0A_0713
   KEGG R00332

29. ATP:GDP phosphotransferase, EC 2.7.4.6, 2.7.4.8
   H(+) + GTP + ADP <-> ATP + GDP(2-)  (intracellular)
   Genes: CPS0A_0139 or CPS0A_0736
   KEGG R00330

30. GTP diphosphohydrolase (diphosphate-forming), EC 3.5.4.25, 3.6.1.19, 3.6.1.55, 3.6.1.8, 3.6.1.9
   H2O + GTP <-> H(+) + diphosphate(3-) + GMP(3-)  (intracellular)
   Genes: CPS0A_1064
   KEGG R00426

31. XTP pyrophosphohydrolase, EC 3.6.1.-, 3.6.1.19
   H(+) + diphosphate(3-) + 5'-xanthylate(2-) <-> XTP(3-) + H2O  (intracellular)
   Genes: CPS0A_1064
   KEGG R02720

32. 2'-Deoxyinosine-5'-triphosphate pyrophosphohydrolase, EC 3.6.1.-, 3.6.1.19
   dITP + H2O <-> H(+) + diphosphate(3-) + dIMP  (intracellular)
   Genes: CPS0A_1064
   KEGG R03531

33. Xanthosine 5'-phosphate phosphohydrolase, EC 3.1.3.5
   H2O + 5'-xanthylate(2-) <-> xanthosine + phosphate  (intracellular)
   Genes: CPS0A_0570
   KEGG R02719

34. ATP:ADP phosphatransferase, EC 2.4.2.12, 2.7.4.6, 3.6.4.10
   ATP + ADP <-> ATP + ADP  (intracellular)
   Genes: CPS0A_0139 or CPS0A_0736
   KEGG R00124

35. ATP:AMP phosphotransferase, EC 2.7.4.3
   AMP + ATP <-> 2 ADP  (intracellular)
   Genes: CPS0A_0586
   KEGG R00127

36. AMP phosphoribohydrolase, EC 3.2.2.4
   adenine + D-ribose 5-phosphate <-> AMP + H2O  (intracellular)
   Genes: CPS0A_0943
   KEGG R00182

37. ATP:IDP phosphotransferase, EC 2.7.4.6
   H(+) + ATP + IDP <-> ITP(3-) + ADP  (intracellular)
   Genes: CPS0A_0139
   KEGG R00722

38. ATP:dIDP phosphotransferase, EC 2.7.4.6
   dIDP + ATP <-> dITP + ADP  (intracellular)
   Genes: CPS0A_0139
   KEGG R03530

39. ATP phosphohydrolase, EC 3.6.3.6
   H2O + ATP <-> H(+) + ADP + phosphate  (intracellular)
   Genes: CPS0A_0741 or CPS0A_0742 or CPS0A_0743 or CPS0A_0744 or CPS0A_0745 or CPS0A_0747
   KEGG R00086

40. ATP:adenylylsulfate 3'-phosphotransferase, EC 2.7.1.25
   H(+) + 3'-phosphoadenosine-5'-phosphosulfate + ADP <-> adenosine 5'-phosphosulfate + ATP  (intracellular)
   Genes: CPS0A_0915
   KEGG R00509

41. ATP:adenosine 5'-phosphotransferase, EC 2.7.1.20, 2.7.1.74
   H(+) + AMP + ADP <-> adenosine + ATP  (intracellular)
   Genes: CPS0A_0570
   KEGG R00185

42. Adenosine 5'-monophosphate phosphohydrolase, EC 3.1.3.1, 3.1.3.2, 3.1.3.31, 3.1.3.5, 3.1.3.6, 3.6.1.11, 3.6.1.5, 3.6.1.9
   adenosine + phosphate <-> AMP + H2O  (intracellular)
   Genes: CPS0A_0570
   KEGG R00183